Oxidative Phosphorylation in Homo sapiens (part 1 of 3)
Subsystem of RECON1 (zakandrewking/Theseus), a genome-scale metabolic model of Homo sapiens. It holds 6 reactions and 92 genes.

1. inorganic diphosphatase (PPA), EC 3.6.1.1
   H2O + Diphosphate -> H+ + 2 Phosphate  (cytosol)
   Genes: PPA1

2. inorganic diphosphatase (PPAm), EC 3.6.1.1
   H2O + Diphosphate -> H+ + 2 Phosphate  (mitochondrion)
   Genes: PPA2 or PPA2 or PPA2 or PPA2

3. ATP synthase (four protons for one ATP) (ATPS4m), EC 3.6.3.14
   4 H+ [cytosol] + ADP [mitochondrion] + Phosphate [mitochondrion] -> ATP [mitochondrion] + 3 H+ [mitochondrion] + H2O [mitochondrion]
   Genes: (ATP5F1A and ATP5F1B and ATP5F1C and ATP5F1D and ATP5F1E) or (ATP5F1A and ATP5F1B and ATP5F1C and ATP5F1D and ATP5F1E) or (ATP5F1A and ATP5F1B and ATP5F1C and ATP5F1D and ATP5F1E) or (ATP5F1A and ATP5F1B and ATP5F1C and ATP5F1D and ATP5F1E) or (ATP5F1A and ATP5F1B and ATP5F1C and ATP5F1D and ATP5F1E) or (ATP5F1A and ATP5F1B and ATP5F1C and ATP5F1D and ATP5F1E) or (ATP5F1A and ATP5F1B and ATP5F1C and ATP5F1D and ATP5F1E) or (ATP5F1A and ATP5F1B and ATP5F1C and ATP5F1D and ATP5F1E) or (ATP5F1A and ATP5F1B and ATP5F1C and ATP5F1D and ATP5F1E) or (ATP5F1A and ATP5F1B and ATP5F1C and ATP5F1D and ATP5F1E) or (ATP5F1A and ATP5F1B and ATP5F1C and ATP5F1D and ATP5F1E) or (ATP5F1A and ATP5F1B and ATP5F1C and ATP5F1D and ATP5F1E) or (ATP5F1A and ATP5F1B and ATP5F1C and ATP5F1D and ATP5F1E) or (ATP5F1A and ATP5F1B and ATP5F1C and ATP5F1D and ATP5F1E) or (ATP5F1A and ATP5F1B and ATP5F1C and ATP5F1D and ATP5F1E) or (ATP5F1A and ATP5F1B and ATP5F1C and ATP5F1D and ATP5F1E) or (ATP5F1A and ATP5F1B and ATP5F1C and ATP5F1D and ATP5F1E) or (ATP5F1A and ATP5F1B and ATP5F1C and ATP5F1D and ATP5F1E) or (ATP5F1A and ATP5F1B and ATP5F1C and ATP5F1D and ATP5F1E) or (ATP5F1A and ATP5F1B and ATP5F1C and ATP5F1D and ATP5F1E) or (ATP5F1A and ATP5F1B and ATP5F1C and ATP5F1D and ATP5F1E) or (ATP5F1A and ATP5F1B and ATP5F1C and ATP5F1D and ATP5F1E) or (ATP5F1A and ATP5F1B and ATP5F1C and ATP5F1D and ATP5F1E) or (ATP5F1A and ATP5F1B and ATP5F1C and ATP5F1D and ATP5F1E) or (ATP5PD and ATP5MG and NSF and ATP5PB and ATP5MC1 and ATP5ME and ATP5PF and ATP5MF) or (ATP5PD and ATP5MG and NSF and ATP5PB and ATP5MC3 and ATP5ME and ATP5PF and ATP5MF) or (ATP5PD and ATP5MG and NSF and ATP5PB and ATP5MC3 and ATP5ME and ATP5PF and ATP5MF) or (ATP5PD and ATP5MG and NSF and ATP5PB and ATP5MC1 and ATP5ME and ATP5PF and ATP5MF) or (ATP5PD and ATP5MG and NSF and ATP5PB and ATP5MC2 and ATP5ME and ATP5PF and ATP5MF) or (ATP5PD and ATP5MG and NSF and ATP5PB and ATP5MC1 and ATP5ME and ATP5PF and ATP5MF) or (ATP5PD and ATP5MG and NSF and ATP5PB and ATP5MC3 and ATP5ME and ATP5PF and ATP5MF) or (ATP5PD and ATP5MG and NSF and ATP5PB and ATP5MC1 and ATP5ME and ATP5PF and ATP5MF) or (ATP5PD and ATP5MG and NSF and ATP5PB and ATP5MC3 and ATP5ME and ATP5PF and ATP5MF) or (ATP5PD and ATP5MG and NSF and ATP5PB and ATP5MC2 and ATP5ME and ATP5PF and ATP5MF) or (ATP5PD and ATP5MG and NSF and ATP5PB and ATP5MC1 and ATP5ME and ATP5PF and ATP5MF) or (ATP5PD and ATP5MG and NSF and ATP5PB and ATP5MC1 and ATP5ME and ATP5PF and ATP5MF) or (ATP5PD and ATP5MG and NSF and ATP5PB and ATP5MC3 and ATP5ME and ATP5PF and ATP5MF) or (ATP5PD and ATP5MG and NSF and ATP5PB and ATP5MC1 and ATP5ME and ATP5PF and ATP5MF) or (ATP5PD and ATP5MG and NSF and ATP5PB and ATP5MC3 and ATP5ME and ATP5PF and ATP5MF) or (ATP5PD and ATP5MG and NSF and ATP5PB and ATP5MC3 and ATP5ME and ATP5PF and ATP5MF) or (ATP5PD and ATP5MG and NSF and ATP5PB and ATP5MC3 and ATP5ME and ATP5PF and ATP5MF) or (ATP5PD and ATP5MG and NSF and ATP5PB and ATP5MC1 and ATP5ME and ATP5PF and ATP5MF) or (ATP5PD and ATP5MG and NSF and ATP5PB and ATP5MC3 and ATP5ME and ATP5PF and ATP5MF) or (ATP5PD and ATP5MG and NSF and ATP5PB and ATP5MC2 and ATP5ME and ATP5PF and ATP5MF) or (ATP5PD and ATP5MG and NSF and ATP5PB and ATP5MC2 and ATP5ME and ATP5PF and ATP5MF) or (ATP5PD and ATP5MG and NSF and ATP5PB and ATP5MC1 and ATP5ME and ATP5PF and ATP5MF) or (ATP5PD and ATP5MG and NSF and ATP5PB and ATP5MC2 and ATP5ME and ATP5PF and ATP5MF) or (ATP5PD and ATP5MG and NSF and ATP5PB and ATP5MC2 and ATP5ME and ATP5PF and ATP5MF) or (ATP5PD and ATP5MG and NSF and ATP5PB and ATP5MC1 and ATP5ME and ATP5PF and ATP5MF) or (ATP5PD and ATP5MG and NSF and ATP5PB and ATP5MC1 and ATP5ME and ATP5PF and ATP5MF) or (ATP5PD and ATP5MG and NSF and ATP5PB and ATP5MC3 and ATP5ME and ATP5PF and ATP5MF) or (ATP5PD and ATP5MG and NSF and ATP5PB and ATP5MC1 and ATP5ME and ATP5PF and ATP5MF) or (ATP5PD and ATP5MG and NSF and ATP5PB and ATP5MC2 and ATP5ME and ATP5PF and ATP5MF) or (ATP5PD and ATP5MG and NSF and ATP5PB and ATP5MC3 and ATP5ME and ATP5PF and ATP5MF) or (ATP5PD and ATP5MG and NSF and ATP5PB and ATP5MC1 and ATP5ME and ATP5PF and ATP5MF) or (ATP5PD and ATP5MG and NSF and ATP5PB and ATP5MC1 and ATP5ME and ATP5PF and ATP5MF) or (ATP5PD and ATP5MG and NSF and ATP5PB and ATP5MC2 and ATP5ME and ATP5PF and ATP5MF) or (ATP5PD and ATP5MG and NSF and ATP5PB and ATP5MC2 and ATP5ME and ATP5PF and ATP5MF) or (ATP5PD and ATP5MG and NSF and ATP5PB and ATP5MC2 and ATP5ME and ATP5PF and ATP5MF) or (ATP5PD and ATP5MG and NSF and ATP5PB and ATP5MC2 and ATP5ME and ATP5PF and ATP5MF) or (ATP5PD and ATP5MG and NSF and ATP5PB and ATP5MC1 and ATP5ME and ATP5PF and ATP5MF) or (ATP5PD and ATP5MG and NSF and ATP5PB and ATP5MC3 and ATP5ME and ATP5PF and ATP5MF) or (ATP5PD and ATP5MG and NSF and ATP5PB and ATP5MC2 and ATP5ME and ATP5PF and ATP5MF) or (ATP5PD and ATP5MG and NSF and ATP5PB and ATP5MC3 and ATP5ME and ATP5PF and ATP5MF) or (ATP5PD and ATP5MG and NSF and ATP5PB and ATP5MC3 and ATP5ME and ATP5PF and ATP5MF) or (ATP5PD and ATP5MG and NSF and ATP5PB and ATP5MC1 and ATP5ME and ATP5PF and ATP5MF) or (ATP5PD and ATP5MG and NSF and ATP5PB and ATP5MC1 and ATP5ME and ATP5PF and ATP5MF) or (ATP5PD and ATP5MG and NSF and ATP5PB and ATP5MC3 and ATP5ME and ATP5PF and ATP5MF) or (ATP5PD and ATP5MG and NSF and ATP5PB and ATP5MC3 and ATP5ME and ATP5PF and ATP5MF) or (ATP5PD and ATP5MG and NSF and ATP5PB and ATP5MC3 and ATP5ME and ATP5PF and ATP5MF) or (ATP5PD and ATP5MG and NSF and ATP5PB and ATP5MC3 and ATP5ME and ATP5PF and ATP5MF) or (ATP5PD and ATP5MG and NSF and ATP5PB and ATP5MC1 and ATP5ME and ATP5PF and ATP5MF) or (ATP5PD and ATP5MG and NSF and ATP5PB and ATP5MC2 and ATP5ME and ATP5PF and ATP5MF) or (ATP5PD and ATP5MG and NSF and ATP5PB and ATP5MC1 and ATP5ME and ATP5PF and ATP5MF) or (ATP5PD and ATP5MG and NSF and ATP5PB and ATP5MC3 and ATP5ME and ATP5PF and ATP5MF) or (ATP5PD and ATP5MG and NSF and ATP5PB and ATP5MC2 and ATP5ME and ATP5PF and ATP5MF) or (ATP5PD and ATP5MG and NSF and ATP5PB and ATP5MC3 and ATP5ME and ATP5PF and ATP5MF) or (ATP5PD and ATP5MG and NSF and ATP5PB and ATP5MC2 and ATP5ME and ATP5PF and ATP5MF) or (ATP5PD and ATP5MG and NSF and ATP5PB and ATP5MC1 and ATP5ME and ATP5PF and ATP5MF) or (ATP5PD and ATP5MG and NSF and ATP5PB and ATP5MC3 and ATP5ME and ATP5PF and ATP5MF) or (ATP5PD and ATP5MG and NSF and ATP5PB and ATP5MC2 and ATP5ME and ATP5PF and ATP5MF) or (ATP5PD and ATP5MG and NSF and ATP5PB and ATP5MC1 and ATP5ME and ATP5PF and ATP5MF) or (ATP5PD and ATP5MG and NSF and ATP5PB and ATP5MC1 and ATP5ME and ATP5PF and ATP5MF) or (ATP5PD and ATP5MG and NSF and ATP5PB and ATP5MC3 and ATP5ME and ATP5PF and ATP5MF) or (ATP5PD and ATP5MG and NSF and ATP5PB and ATP5MC3 and ATP5ME and ATP5PF and ATP5MF) or (ATP5PD and ATP5MG and NSF and ATP5PB and ATP5MC2 and ATP5ME and ATP5PF and ATP5MF) or (ATP5PD and ATP5MG and NSF and ATP5PB and ATP5MC3 and ATP5ME and ATP5PF and ATP5MF) or (ATP5PD and ATP5MG and NSF and ATP5PB and ATP5MC2 and ATP5ME and ATP5PF and ATP5MF) or (ATP5PD and ATP5MG and NSF and ATP5PB and ATP5MC2 and ATP5ME and ATP5PF and ATP5MF) or (ATP5PD and ATP5MG and NSF and ATP5PB and ATP5MC3 and ATP5ME and ATP5PF and ATP5MF) or (ATP5PD and ATP5MG and NSF and ATP5PB and ATP5MC3 and ATP5ME and ATP5PF and ATP5MF) or (ATP5PD and ATP5MG and NSF and ATP5PB and ATP5MC3 and ATP5ME and ATP5PF and ATP5MF) or (ATP5PD and ATP5MG and NSF and ATP5PB and ATP5MC1 and ATP5ME and ATP5PF and ATP5MF) or (ATP5PD and ATP5MG and NSF and ATP5PB and ATP5MC3 and ATP5ME and ATP5PF and ATP5MF) or (ATP5PD and ATP5MG and NSF and ATP5PB and ATP5MC3 and ATP5ME and ATP5PF and ATP5MF) or (ATP5PD and ATP5MG and NSF and ATP5PB and ATP5MC3 and ATP5ME and ATP5PF and ATP5MF) or (ATP5PD and ATP5MG and NSF and ATP5PB and ATP5MC2 and ATP5ME and ATP5PF and ATP5MF) or (ATP5PD and ATP5MG and NSF and ATP5PB and ATP5MC1 and ATP5ME and ATP5PF and ATP5MF) or (ATP5PD and ATP5MG and NSF and ATP5PB and ATP5MC2 and ATP5ME and ATP5PF and ATP5MF) or (ATP5PD and ATP5MG and NSF and ATP5PB and ATP5MC1 and ATP5ME and ATP5PF and ATP5MF) or (ATP5PD and ATP5MG and NSF and ATP5PB and ATP5MC3 and ATP5ME and ATP5PF and ATP5MF) or (ATP5PD and ATP5MG and NSF and ATP5PB and ATP5MC2 and ATP5ME and ATP5PF and ATP5MF) or (ATP5PD and ATP5MG and NSF and ATP5PB and ATP5MC1 and ATP5ME and ATP5PF and ATP5MF) or (ATP5PD and ATP5MG and NSF and ATP5PB and ATP5MC1 and ATP5ME and ATP5PF and ATP5MF) or (ATP5PD and ATP5MG and NSF and ATP5PB and ATP5MC3 and ATP5ME and ATP5PF and ATP5MF) or (ATP5PD and ATP5MG and NSF and ATP5PB and ATP5MC3 and ATP5ME and ATP5PF and ATP5MF) or (ATP5PD and ATP5MG and NSF and ATP5PB and ATP5MC3 and ATP5ME and ATP5PF and ATP5MF) or (ATP5PD and ATP5MG and NSF and ATP5PB and ATP5MC2 and ATP5ME and ATP5PF and ATP5MF) or (ATP5PD and ATP5MG and NSF and ATP5PB and ATP5MC3 and ATP5ME and ATP5PF and ATP5MF) or (ATP5PD and ATP5MG and NSF and ATP5PB and ATP5MC2 and ATP5ME and ATP5PF and ATP5MF) or (ATP5PD and ATP5MG and NSF and ATP5PB and ATP5MC3 and ATP5ME and ATP5PF and ATP5MF) or (ATP5PD and ATP5MG and NSF and ATP5PB and ATP5MC2 and ATP5ME and ATP5PF and ATP5MF) or (ATP5PD and ATP5MG and NSF and ATP5PB and ATP5MC3 and ATP5ME and ATP5PF and ATP5MF) or (ATP5PD and ATP5MG and NSF and ATP5PB and ATP5MC1 and ATP5ME and ATP5PF and ATP5MF) or (ATP5PD and ATP5MG and NSF and ATP5PB and ATP5MC3 and ATP5ME and ATP5PF and ATP5MF) or (ATP5PD and ATP5MG and NSF and ATP5PB and ATP5MC3 and ATP5ME and ATP5PF and ATP5MF) or (ATP5PD and ATP5MG and NSF and ATP5PB and ATP5MC3 and ATP5ME and ATP5PF and ATP5MF) or (ATP5PD and ATP5MG and NSF and ATP5PB and ATP5MC3 and ATP5ME and ATP5PF and ATP5MF) or (ATP5PD and ATP5MG and NSF and ATP5PB and ATP5MC1 and ATP5ME and ATP5PF and ATP5MF) or (ATP5PD and ATP5MG and NSF and ATP5PB and ATP5MC3 and ATP5ME and ATP5PF and ATP5MF) or (ATP5PD and ATP5MG and NSF and ATP5PB and ATP5MC3 and ATP5ME and ATP5PF and ATP5MF) or (ATP5PD and ATP5MG and NSF and ATP5PB and ATP5MC2 and ATP5ME and ATP5PF and ATP5MF) or (ATP5PD and ATP5MG and NSF and ATP5PB and ATP5MC1 and ATP5ME and ATP5PF and ATP5MF) or (ATP5PD and ATP5MG and NSF and ATP5PB and ATP5MC3 and ATP5ME and ATP5PF and ATP5MF) or (ATP5PD and ATP5MG and NSF and ATP5PB and ATP5MC3 and ATP5ME and ATP5PF and ATP5MF) or (ATP5PD and ATP5MG and NSF and ATP5PB and ATP5MC1 and ATP5ME and ATP5PF and ATP5MF) or (ATP5PD and ATP5MG and NSF and ATP5PB and ATP5MC3 and ATP5ME and ATP5PF and ATP5MF) or (ATP5PD and ATP5MG and NSF and ATP5PB and ATP5MC3 and ATP5ME and ATP5PF and ATP5MF) or (ATP5PD and ATP5MG and NSF and ATP5PB and ATP5MC2 and ATP5ME and ATP5PF and ATP5MF) or (ATP5PD and ATP5MG and NSF and ATP5PB and ATP5MC1 and ATP5ME and ATP5PF and ATP5MF) or (ATP5PD and ATP5MG and NSF and ATP5PB and ATP5MC1 and ATP5ME and ATP5PF and ATP5MF) or (ATP5PD and ATP5MG and NSF and ATP5PB and ATP5MC1 and ATP5ME and ATP5PF and ATP5MF) or (ATP5PD and ATP5MG and NSF and ATP5PB and ATP5MC2 and ATP5ME and ATP5PF and ATP5MF) or (ATP5PD and ATP5MG and NSF and ATP5PB and ATP5MC3 and ATP5ME and ATP5PF and ATP5MF) or (ATP5PD and ATP5MG and NSF and ATP5PB and ATP5MC3 and ATP5ME and ATP5PF and ATP5MF) or (ATP5PD and ATP5MG and NSF and ATP5PB and ATP5MC2 and ATP5ME and ATP5PF and ATP5MF) or (ATP5PD and ATP5MG and NSF and ATP5PB and ATP5MC3 and ATP5ME and ATP5PF and ATP5MF) or (ATP5PD and ATP5MG and NSF and ATP5PB and ATP5MC3 and ATP5ME and ATP5PF and ATP5MF) or (ATP5PD and ATP5MG and NSF and ATP5PB and ATP5MC2 and ATP5ME and ATP5PF and ATP5MF) or (ATP5PD and ATP5MG and NSF and ATP5PB and ATP5MC3 and ATP5ME and ATP5PF and ATP5MF) or (ATP5PD and ATP5MG and NSF and ATP5PB and ATP5MC3 and ATP5ME and ATP5PF and ATP5MF) or (ATP5PD and ATP5MG and NSF and ATP5PB and ATP5MC2 and ATP5ME and ATP5PF and ATP5MF) or (ATP5PD and ATP5MG and NSF and ATP5PB and ATP5MC3 and ATP5ME and ATP5PF and ATP5MF) or (ATP5PD and ATP5MG and NSF and ATP5PB and ATP5MC1 and ATP5ME and ATP5PF and ATP5MF) or (ATP5PD and ATP5MG and NSF and ATP5PB and ATP5MC3 and ATP5ME and ATP5PF and ATP5MF) or (ATP5PD and ATP5MG and NSF and ATP5PB and ATP5MC3 and ATP5ME and ATP5PF and ATP5MF) or (ATP5PD and ATP5MG and NSF and ATP5PB and ATP5MC3 and ATP5ME and ATP5PF and ATP5MF) or (ATP5PD and ATP5MG and NSF and ATP5PB and ATP5MC1 and ATP5ME and ATP5PF and ATP5MF) or (ATP5PD and ATP5MG and NSF and ATP5PB and ATP5MC1 and ATP5ME and ATP5PF and ATP5MF) or (ATP5PD and ATP5MG and NSF and ATP5PB and ATP5MC2 and ATP5ME and ATP5PF and ATP5MF) or (ATP5PD and ATP5MG and NSF and ATP5PB and ATP5MC3 and ATP5ME and ATP5PF and ATP5MF) or (ATP5PD and ATP5MG and NSF and ATP5PB and ATP5MC2 and ATP5ME and ATP5PF and ATP5MF) or (ATP5PD and ATP5MG and NSF and ATP5PB and ATP5MC2 and ATP5ME and ATP5PF and ATP5MF) or (ATP5PD and ATP5MG and NSF and ATP5PB and ATP5MC2 and ATP5ME and ATP5PF and ATP5MF) or (ATP5PD and ATP5MG and NSF and ATP5PB and ATP5MC3 and ATP5ME and ATP5PF and ATP5MF) or (ATP5PD and ATP5MG and NSF and ATP5PB and ATP5MC1 and ATP5ME and ATP5PF and ATP5MF) or (ATP5PD and ATP5MG and NSF and ATP5PB and ATP5MC2 and ATP5ME and ATP5PF and ATP5MF) or (ATP5PD and ATP5MG and NSF and ATP5PB and ATP5MC1 and ATP5ME and ATP5PF and ATP5MF) or (ATP5PD and ATP5MG and NSF and ATP5PB and ATP5MC2 and ATP5ME and ATP5PF and ATP5MF) or (ATP5PD and ATP5MG and NSF and ATP5PB and ATP5MC3 and ATP5ME and ATP5PF and ATP5MF) or (ATP5PD and ATP5MG and NSF and ATP5PB and ATP5MC3 and ATP5ME and ATP5PF and ATP5MF) or (ATP5PD and ATP5MG and NSF and ATP5PB and ATP5MC2 and ATP5ME and ATP5PF and ATP5MF) or (ATP5PD and ATP5MG and NSF and ATP5PB and ATP5MC2 and ATP5ME and ATP5PF and ATP5MF) or (ATP5PD and ATP5MG and NSF and ATP5PB and ATP5MC1 and ATP5ME and ATP5PF and ATP5MF) or (ATP5PD and ATP5MG and NSF and ATP5PB and ATP5MC2 and ATP5ME and ATP5PF and ATP5MF) or (ATP5PD and ATP5MG and NSF and ATP5PB and ATP5MC1 and ATP5ME and ATP5PF and ATP5MF) or (ATP5PD and ATP5MG and NSF and ATP5PB and ATP5MC2 and ATP5ME and ATP5PF and ATP5MF) or (ATP5PD and ATP5MG and NSF and ATP5PB and ATP5MC1 and ATP5ME and ATP5PF and ATP5MF) or (ATP5PD and ATP5MG and NSF and ATP5PB and ATP5MC3 and ATP5ME and ATP5PF and ATP5MF) or (ATP5PD and ATP5MG and NSF and ATP5PB and ATP5MC3 and ATP5ME and ATP5PF and ATP5MF) or (ATP5PD and ATP5MG and NSF and ATP5PB and ATP5MC3 and ATP5ME and ATP5PF and ATP5MF) or (ATP5PD and ATP5MG and NSF and ATP5PB and ATP5MC1 and ATP5ME and ATP5PF and ATP5MF) or (ATP5PD and ATP5MG and NSF and ATP5PB and ATP5MC1 and ATP5ME and ATP5PF and ATP5MF) or (ATP5PD and ATP5MG and NSF and ATP5PB and ATP5MC3 and ATP5ME and ATP5PF and ATP5MF) or (ATP5PD and ATP5MG and NSF and ATP5PB and ATP5MC2 and ATP5ME and ATP5PF and ATP5MF) or (ATP5PD and ATP5MG and NSF and ATP5PB and ATP5MC3 and ATP5ME and ATP5PF and ATP5MF) or (ATP5PD and ATP5MG and NSF and ATP5PB and ATP5MC2 and ATP5ME and ATP5PF and ATP5MF) or (ATP5PD and ATP5MG and NSF and ATP5PB and ATP5MC1 and ATP5ME and ATP5PF and ATP5MF) or (ATP5PD and ATP5MG and NSF and ATP5PB and ATP5MC2 and ATP5ME and ATP5PF and ATP5MF) or (ATP5PD and ATP5MG and NSF and ATP5PB and ATP5MC2 and ATP5ME and ATP5PF and ATP5MF) or (ATP5PD and ATP5MG and NSF and ATP5PB and ATP5MC3 and ATP5ME and ATP5PF and ATP5MF) or (ATP5PD and ATP5MG and NSF and ATP5PB and ATP5MC3 and ATP5ME and ATP5PF and ATP5MF) or (ATP5PD and ATP5MG and NSF and ATP5PB and ATP5MC3 and ATP5ME and ATP5PF and ATP5MF) or (ATP5PD and ATP5MG and NSF and ATP5PB and ATP5MC3 and ATP5ME and ATP5PF and ATP5MF) or (ATP5PD and ATP5MG and NSF and ATP5PB and ATP5MC2 and ATP5ME and ATP5PF and ATP5MF) or (ATP5PD and ATP5MG and NSF and ATP5PB and ATP5MC3 and ATP5ME and ATP5PF and ATP5MF) or (ATP5PD and ATP5MG and NSF and ATP5PB and ATP5MC3 and ATP5ME and ATP5PF and ATP5MF) or (ATP5PD and ATP5MG and NSF and ATP5PB and ATP5MC2 and ATP5ME and ATP5PF and ATP5MF) or (ATP5PD and ATP5MG and NSF and ATP5PB and ATP5MC3 and ATP5ME and ATP5PF and ATP5MF) or (ATP5PD and ATP5MG and NSF and ATP5PB and ATP5MC2 and ATP5ME and ATP5PF and ATP5MF) or (ATP5PD and ATP5MG and NSF and ATP5PB and ATP5MC3 and ATP5ME and ATP5PF and ATP5MF) or (ATP5PD and ATP5MG and NSF and ATP5PB and ATP5MC3 and ATP5ME and ATP5PF and ATP5MF) or (ATP5PD and ATP5MG and NSF and ATP5PB and ATP5MC2 and ATP5ME and ATP5PF and ATP5MF) or (ATP5PD and ATP5MG and NSF and ATP5PB and ATP5MC2 and ATP5ME and ATP5PF and ATP5MF) or (ATP5PD and ATP5MG and NSF and ATP5PB and ATP5MC1 and ATP5ME and ATP5PF and ATP5MF) or (ATP5PD and ATP5MG and NSF and ATP5PB and ATP5MC3 and ATP5ME and ATP5PF and ATP5MF) or (ATP5PD and ATP5MG and NSF and ATP5PB and ATP5MC3 and ATP5ME and ATP5PF and ATP5MF) or (ATP5PD and ATP5MG and NSF and ATP5PB and ATP5MC2 and ATP5ME and ATP5PF and ATP5MF) or (ATP5PD and ATP5MG and NSF and ATP5PB and ATP5MC3 and ATP5ME and ATP5PF and ATP5MF) or (ATP5PD and ATP5MG and NSF and ATP5PB and ATP5MC3 and ATP5ME and ATP5PF and ATP5MF) or (ATP5PD and ATP5MG and NSF and ATP5PB and ATP5MC1 and ATP5ME and ATP5PF and ATP5MF) or (ATP5PD and ATP5MG and NSF and ATP5PB and ATP5MC2 and ATP5ME and ATP5PF and ATP5MF) or (ATP5PD and ATP5MG and NSF and ATP5PB and ATP5MC1 and ATP5ME and ATP5PF and ATP5MF) or (ATP5PD and ATP5MG and NSF and ATP5PB and ATP5MC3 and ATP5ME and ATP5PF and ATP5MF) or (ATP5PD and ATP5MG and NSF and ATP5PB and ATP5MC3 and ATP5ME and ATP5PF and ATP5MF) or (ATP5PD and ATP5MG and NSF and ATP5PB and ATP5MC2 and ATP5ME and ATP5PF and ATP5MF) or (ATP5PD and ATP5MG and NSF and ATP5PB and ATP5MC2 and ATP5ME and ATP5PF and ATP5MF) or (ATP5PD and ATP5MG and NSF and ATP5PB and ATP5MC1 and ATP5ME and ATP5PF and ATP5MF) or (ATP5PD and ATP5MG and NSF and ATP5PB and ATP5MC3 and ATP5ME and ATP5PF and ATP5MF) or (ATP5PD and ATP5MG and NSF and ATP5PB and ATP5MC1 and ATP5ME and ATP5PF and ATP5MF) or (ATP5PD and ATP5MG and NSF and ATP5PB and ATP5MC2 and ATP5ME and ATP5PF and ATP5MF) or (ATP5PD and ATP5MG and NSF and ATP5PB and ATP5MC2 and ATP5ME and ATP5PF and ATP5MF) or (ATP5PD and ATP5MG and NSF and ATP5PB and ATP5MC2 and ATP5ME and ATP5PF and ATP5MF) or (ATP5PD and ATP5MG and NSF and ATP5PB and ATP5MC2 and ATP5ME and ATP5PF and ATP5MF) or (ATP5PD and ATP5MG and NSF and ATP5PB and ATP5MC2 and ATP5ME and ATP5PF and ATP5MF) or (ATP5PD and ATP5MG and NSF and ATP5PB and ATP5MC1 and ATP5ME and ATP5PF and ATP5MF) or (ATP5PD and ATP5MG and NSF and ATP5PB and ATP5MC3 and ATP5ME and ATP5PF and ATP5MF) or (ATP5PD and ATP5MG and NSF and ATP5PB and ATP5MC1 and ATP5ME and ATP5PF and ATP5MF) or (ATP5PD and ATP5MG and NSF and ATP5PB and ATP5MC3 and ATP5ME and ATP5PF and ATP5MF) or (ATP5PD and ATP5MG and NSF and ATP5PB and ATP5MC1 and ATP5ME and ATP5PF and ATP5MF) or (ATP5PD and ATP5MG and NSF and ATP5PB and ATP5MC2 and ATP5ME and ATP5PF and ATP5MF) or (ATP5PD and ATP5MG and NSF and ATP5PB and ATP5MC3 and ATP5ME and ATP5PF and ATP5MF) or (ATP5PD and ATP5MG and NSF and ATP5PB and ATP5MC1 and ATP5ME and ATP5PF and ATP5MF) or (ATP5PD and ATP5MG and NSF and ATP5PB and ATP5MC1 and ATP5ME and ATP5PF and ATP5MF) or (ATP5PD and ATP5MG and NSF and ATP5PB and ATP5MC1 and ATP5ME and ATP5PF and ATP5MF) or (ATP5PD and ATP5MG and NSF and ATP5PB and ATP5MC1 and ATP5ME and ATP5PF and ATP5MF) or (ATP5PD and ATP5MG and NSF and ATP5PB and ATP5MC3 and ATP5ME and ATP5PF and ATP5MF) or (ATP5PD and ATP5MG and NSF and ATP5PB and ATP5MC2 and ATP5ME and ATP5PF and ATP5MF) or (ATP5PD and ATP5MG and NSF and ATP5PB and ATP5MC2 and ATP5ME and ATP5PF and ATP5MF) or (ATP5PD and ATP5MG and NSF and ATP5PB and ATP5MC2 and ATP5ME and ATP5PF and ATP5MF) or (ATP5PD and ATP5MG and NSF and ATP5PB and ATP5MC3 and ATP5ME and ATP5PF and ATP5MF) or (ATP5PD and ATP5MG and NSF and ATP5PB and ATP5MC3 and ATP5ME and ATP5PF and ATP5MF) or (ATP5PD and ATP5MG and NSF and ATP5PB and ATP5MC2 and ATP5ME and ATP5PF and ATP5MF) or (ATP5PD and ATP5MG and NSF and ATP5PB and ATP5MC1 and ATP5ME and ATP5PF and ATP5MF) or (ATP5PD and ATP5MG and NSF and ATP5PB and ATP5MC3 and ATP5ME and ATP5PF and ATP5MF) or (ATP5PD and ATP5MG and NSF and ATP5PB and ATP5MC3 and ATP5ME and ATP5PF and ATP5MF) or (ATP5PD and ATP5MG and NSF and ATP5PB and ATP5MC1 and ATP5ME and ATP5PF and ATP5MF) or (ATP5PD and ATP5MG and NSF and ATP5PB and ATP5MC1 and ATP5ME and ATP5PF and ATP5MF) or (ATP5PD and ATP5MG and NSF and ATP5PB and ATP5MC2 and ATP5ME and ATP5PF and ATP5MF) or (ATP5PD and ATP5MG and NSF and ATP5PB and ATP5MC1 and ATP5ME and ATP5PF and ATP5MF) or (ATP5PD and ATP5MG and NSF and ATP5PB and ATP5MC1 and ATP5ME and ATP5PF and ATP5MF) or (ATP5PD and ATP5MG and NSF and ATP5PB and ATP5MC3 and ATP5ME and ATP5PF and ATP5MF) or (ATP5PD and ATP5MG and NSF and ATP5PB and ATP5MC1 and ATP5ME and ATP5PF and ATP5MF) or (ATP5PD and ATP5MG and NSF and ATP5PB and ATP5MC3 and ATP5ME and ATP5PF and ATP5MF) or (ATP5PD and ATP5MG and NSF and ATP5PB and ATP5MC3 and ATP5ME and ATP5PF and ATP5MF) or (ATP5PD and ATP5MG and NSF and ATP5PB and ATP5MC1 and ATP5ME and ATP5PF and ATP5MF) or (ATP5PD and ATP5MG and NSF and ATP5PB and ATP5MC3 and ATP5ME and ATP5PF and ATP5MF) or (ATP5PD and ATP5MG and NSF and ATP5PB and ATP5MC3 and ATP5ME and ATP5PF and ATP5MF) or (ATP5PD and ATP5MG and NSF and ATP5PB and ATP5MC2 and ATP5ME and ATP5PF and ATP5MF) or (ATP5PD and ATP5MG and NSF and ATP5PB and ATP5MC3 and ATP5ME and ATP5PF and ATP5MF) or (ATP5PD and ATP5MG and NSF and ATP5PB and ATP5MC1 and ATP5ME and ATP5PF and ATP5MF) or (ATP5PD and ATP5MG and NSF and ATP5PB and ATP5MC3 and ATP5ME and ATP5PF and ATP5MF) or (ATP5PD and ATP5MG and NSF and ATP5PB and ATP5MC2 and ATP5ME and ATP5PF and ATP5MF) or (ATP5PD and ATP5MG and NSF and ATP5PB and ATP5MC1 and ATP5ME and ATP5PF and ATP5MF) or (ATP5PD and ATP5MG and NSF and ATP5PB and ATP5MC3 and ATP5ME and ATP5PF and ATP5MF) or (ATP5PD and ATP5MG and NSF and ATP5PB and ATP5MC1 and ATP5ME and ATP5PF and ATP5MF) or (ATP5PD and ATP5MG and NSF and ATP5PB and ATP5MC2 and ATP5ME and ATP5PF and ATP5MF) or (ATP5PD and ATP5MG and NSF and ATP5PB and ATP5MC2 and ATP5ME and ATP5PF and ATP5MF) or (ATP5PD and ATP5MG and NSF and ATP5PB and ATP5MC2 and ATP5ME and ATP5PF and ATP5MF) or (ATP5PD and ATP5MG and NSF and ATP5PB and ATP5MC1 and ATP5ME and ATP5PF and ATP5MF) or (ATP5PD and ATP5MG and NSF and ATP5PB and ATP5MC2 and ATP5ME and ATP5PF and ATP5MF) or (ATP5PD and ATP5MG and NSF and ATP5PB and ATP5MC1 and ATP5ME and ATP5PF and ATP5MF) or (ATP5PD and ATP5MG and NSF and ATP5PB and ATP5MC3 and ATP5ME and ATP5PF and ATP5MF) or (ATP5PD and ATP5MG and NSF and ATP5PB and ATP5MC1 and ATP5ME and ATP5PF and ATP5MF) or (ATP5PD and ATP5MG and NSF and ATP5PB and ATP5MC2 and ATP5ME and ATP5PF and ATP5MF) or (ATP5PD and ATP5MG and NSF and ATP5PB and ATP5MC1 and ATP5ME and ATP5PF and ATP5MF) or (ATP5PD and ATP5MG and NSF and ATP5PB and ATP5MC1 and ATP5ME and ATP5PF and ATP5MF) or (ATP5PD and ATP5MG and NSF and ATP5PB and ATP5MC3 and ATP5ME and ATP5PF and ATP5MF) or (ATP5PD and ATP5MG and NSF and ATP5PB and ATP5MC3 and ATP5ME and ATP5PF and ATP5MF) or (ATP5PD and ATP5MG and NSF and ATP5PB and ATP5MC1 and ATP5ME and ATP5PF and ATP5MF) or (ATP5PD and ATP5MG and NSF and ATP5PB and ATP5MC1 and ATP5ME and ATP5PF and ATP5MF) or (ATP5PD and ATP5MG and NSF and ATP5PB and ATP5MC1 and ATP5ME and ATP5PF and ATP5MF) or (ATP5PD and ATP5MG and NSF and ATP5PB and ATP5MC3 and ATP5ME and ATP5PF and ATP5MF) or (ATP5PD and ATP5MG and NSF and ATP5PB and ATP5MC3 and ATP5ME and ATP5PF and ATP5MF) or (ATP5PD and ATP5MG and NSF and ATP5PB and ATP5MC3 and ATP5ME and ATP5PF and ATP5MF) or (ATP5PD and ATP5MG and NSF and ATP5PB and ATP5MC1 and ATP5ME and ATP5PF and ATP5MF) or (ATP5PD and ATP5MG and NSF and ATP5PB and ATP5MC1 and ATP5ME and ATP5PF and ATP5MF) or (ATP5PD and ATP5MG and NSF and ATP5PB and ATP5MC2 and ATP5ME and ATP5PF and ATP5MF) or (ATP5PD and ATP5MG and NSF and ATP5PB and ATP5MC2 and ATP5ME and ATP5PF and ATP5MF) or (ATP5PD and ATP5MG and NSF and ATP5PB and ATP5MC3 and ATP5ME and ATP5PF and ATP5MF) or (ATP5PD and ATP5MG and NSF and ATP5PB and ATP5MC2 and ATP5ME and ATP5PF and ATP5MF) or (ATP5PD and ATP5MG and NSF and ATP5PB and ATP5MC1 and ATP5ME and ATP5PF and ATP5MF) or (ATP5PD and ATP5MG and NSF and ATP5PB and ATP5MC3 and ATP5ME and ATP5PF and ATP5MF) or (ATP5PD and ATP5MG and NSF and ATP5PB and ATP5MC3 and ATP5ME and ATP5PF and ATP5MF) or (ATP5PD and ATP5MG and NSF and ATP5PB and ATP5MC2 and ATP5ME and ATP5PF and ATP5MF) or (ATP5PD and ATP5MG and NSF and ATP5PB and ATP5MC2 and ATP5ME and ATP5PF and ATP5MF) or (ATP5PD and ATP5MG and NSF and ATP5PB and ATP5MC2 and ATP5ME and ATP5PF and ATP5MF) or (ATP5PD and ATP5MG and NSF and ATP5PB and ATP5MC3 and ATP5ME and ATP5PF and ATP5MF) or (ATP5PD and ATP5MG and NSF and ATP5PB and ATP5MC3 and ATP5ME and ATP5PF and ATP5MF) or (ATP5PD and ATP5MG and NSF and ATP5PB and ATP5MC2 and ATP5ME and ATP5PF and ATP5MF) or (ATP5PD and ATP5MG and NSF and ATP5PB and ATP5MC1 and ATP5ME and ATP5PF and ATP5MF) or (ATP5PD and ATP5MG and NSF and ATP5PB and ATP5MC3 and ATP5ME and ATP5PF and ATP5MF) or (ATP5PD and ATP5MG and NSF and ATP5PB and ATP5MC2 and ATP5ME and ATP5PF and ATP5MF) or (ATP5PD and ATP5MG and NSF and ATP5PB and ATP5MC3 and ATP5ME and ATP5PF and ATP5MF) or (ATP5PD and ATP5MG and NSF and ATP5PB and ATP5MC2 and ATP5ME and ATP5PF and ATP5MF) or (ATP5PD and ATP5MG and NSF and ATP5PB and ATP5MC2 and ATP5ME and ATP5PF and ATP5MF) or (ATP5PD and ATP5MG and NSF and ATP5PB and ATP5MC2 and ATP5ME and ATP5PF and ATP5MF) or (ATP5PD and ATP5MG and NSF and ATP5PB and ATP5MC2 and ATP5ME and ATP5PF and ATP5MF) or (ATP5PD and ATP5MG and NSF and ATP5PB and ATP5MC1 and ATP5ME and ATP5PF and ATP5MF) or (ATP5PD and ATP5MG and NSF and ATP5PB and ATP5MC2 and ATP5ME and ATP5PF and ATP5MF) or (ATP5PD and ATP5MG and NSF and ATP5PB and ATP5MC3 and ATP5ME and ATP5PF and ATP5MF) or (ATP5PD and ATP5MG and NSF and ATP5PB and ATP5MC1 and ATP5ME and ATP5PF and ATP5MF) or (ATP5PD and ATP5MG and NSF and ATP5PB and ATP5MC2 and ATP5ME and ATP5PF and ATP5MF) or (ATP5PD and ATP5MG and NSF and ATP5PB and ATP5MC3 and ATP5ME and ATP5PF and ATP5MF) or (ATP5PD and ATP5MG and NSF and ATP5PB and ATP5MC3 and ATP5ME and ATP5PF and ATP5MF) or (ATP5PD and ATP5MG and NSF and ATP5PB and ATP5MC2 and ATP5ME and ATP5PF and ATP5MF) or (ATP5PD and ATP5MG and NSF and ATP5PB and ATP5MC2 and ATP5ME and ATP5PF and ATP5MF) or (ATP5PD and ATP5MG and NSF and ATP5PB and ATP5MC2 and ATP5ME and ATP5PF and ATP5MF) or (ATP5PD and ATP5MG and NSF and ATP5PB and ATP5MC3 and ATP5ME and ATP5PF and ATP5MF) or (ATP5PD and ATP5MG and NSF and ATP5PB and ATP5MC3 and ATP5ME and ATP5PF and ATP5MF) or (ATP5PD and ATP5MG and NSF and ATP5PB and ATP5MC2 and ATP5ME and ATP5PF and ATP5MF) or (ATP5PD and ATP5MG and NSF and ATP5PB and ATP5MC2 and ATP5ME and ATP5PF and ATP5MF) or (ATP5PD and ATP5MG and NSF and ATP5PB and ATP5MC3 and ATP5ME and ATP5PF and ATP5MF) or (ATP5PD and ATP5MG and NSF and ATP5PB and ATP5MC2 and ATP5ME and ATP5PF and ATP5MF) or (ATP5PD and ATP5MG and NSF and ATP5PB and ATP5MC1 and ATP5ME and ATP5PF and ATP5MF) or (ATP5PD and ATP5MG and NSF and ATP5PB and ATP5MC2 and ATP5ME and ATP5PF and ATP5MF) or (ATP5PD and ATP5MG and NSF and ATP5PB and ATP5MC3 and ATP5ME and ATP5PF and ATP5MF) or (ATP5PD and ATP5MG and NSF and ATP5PB and ATP5MC3 and ATP5ME and ATP5PF and ATP5MF) or (ATP5PD and ATP5MG and NSF and ATP5PB and ATP5MC3 and ATP5ME and ATP5PF and ATP5MF) or (ATP5PD and ATP5MG and NSF and ATP5PB and ATP5MC3 and ATP5ME and ATP5PF and ATP5MF) or (ATP5PD and ATP5MG and NSF and ATP5PB and ATP5MC2 and ATP5ME and ATP5PF and ATP5MF) or (ATP5PD and ATP5MG and NSF and ATP5PB and ATP5MC3 and ATP5ME and ATP5PF and ATP5MF) or (ATP5PD and ATP5MG and NSF and ATP5PB and ATP5MC2 and ATP5ME and ATP5PF and ATP5MF) or (ATP5PD and ATP5MG and NSF and ATP5PB and ATP5MC3 and ATP5ME and ATP5PF and ATP5MF) or (ATP5PD and ATP5MG and NSF and ATP5PB and ATP5MC2 and ATP5ME and ATP5PF and ATP5MF) or (ATP5PD and ATP5MG and NSF and ATP5PB and ATP5MC2 and ATP5ME and ATP5PF and ATP5MF) or (ATP5PD and ATP5MG and NSF and ATP5PB and ATP5MC3 and ATP5ME and ATP5PF and ATP5MF) or (ATP5PD and ATP5MG and NSF and ATP5PB and ATP5MC1 and ATP5ME and ATP5PF and ATP5MF) or (ATP5PD and ATP5MG and NSF and ATP5PB and ATP5MC3 and ATP5ME and ATP5PF and ATP5MF) or (ATP5PD and ATP5MG and NSF and ATP5PB and ATP5MC1 and ATP5ME and ATP5PF and ATP5MF) or (ATP5PD and ATP5MG and NSF and ATP5PB and ATP5MC1 and ATP5ME and ATP5PF and ATP5MF) or (ATP5PD and ATP5MG and NSF and ATP5PB and ATP5MC1 and ATP5ME and ATP5PF and ATP5MF) or (ATP5PD and ATP5MG and NSF and ATP5PB and ATP5MC2 and ATP5ME and ATP5PF and ATP5MF) or (ATP5PD and ATP5MG and NSF and ATP5PB and ATP5MC3 and ATP5ME and ATP5PF and ATP5MF) or (ATP5PD and ATP5MG and NSF and ATP5PB and ATP5MC1 and ATP5ME and ATP5PF and ATP5MF) or (ATP5PD and ATP5MG and NSF and ATP5PB and ATP5MC1 and ATP5ME and ATP5PF and ATP5MF) or (ATP5PD and ATP5MG and NSF and ATP5PB and ATP5MC3 and ATP5ME and ATP5PF and ATP5MF) or (ATP5PD and ATP5MG and NSF and ATP5PB and ATP5MC2 and ATP5ME and ATP5PF and ATP5MF) or (ATP5PD and ATP5MG and NSF and ATP5PB and ATP5MC3 and ATP5ME and ATP5PF and ATP5MF) or (ATP5PD and ATP5MG and NSF and ATP5PB and ATP5MC2 and ATP5ME and ATP5PF and ATP5MF) or (ATP5PD and ATP5MG and NSF and ATP5PB and ATP5MC3 and ATP5ME and ATP5PF and ATP5MF) or (ATP5PD and ATP5MG and NSF and ATP5PB and ATP5MC2 and ATP5ME and ATP5PF and ATP5MF) or (ATP5PD and ATP5MG and NSF and ATP5PB and ATP5MC3 and ATP5ME and ATP5PF and ATP5MF) or (ATP5PD and ATP5MG and NSF and ATP5PB and ATP5MC3 and ATP5ME and ATP5PF and ATP5MF) or (ATP5PD and ATP5MG and NSF and ATP5PB and ATP5MC2 and ATP5ME and ATP5PF and ATP5MF) or (ATP5PD and ATP5MG and NSF and ATP5PB and ATP5MC1 and ATP5ME and ATP5PF and ATP5MF) or (ATP5PD and ATP5MG and NSF and ATP5PB and ATP5MC1 and ATP5ME and ATP5PF and ATP5MF) or (ATP5PD and ATP5MG and NSF and ATP5PB and ATP5MC3 and ATP5ME and ATP5PF and ATP5MF) or (ATP5PD and ATP5MG and NSF and ATP5PB and ATP5MC2 and ATP5ME and ATP5PF and ATP5MF) or (ATP5PD and ATP5MG and NSF and ATP5PB and ATP5MC1